# Cardiolipin Biosynthesis CL(20:3(11Z,14Z,17Z)/18:4(6Z,9Z,12Z,15Z)/18:1(9Z)/20:2(11Z,14Z)) (SMP0707089)

Organism: Rattus norvegicus
Category: Metabolite Pathway / Metabolic

## Summary
Cardiolipin (CL) is an important component of the inner mitochondrial membrane where it constitutes about 20% of the total lipid composition. It is essential for the optimal function of numerous enzymes that are involved in mitochondrial energy metabolism (Wikipedia). Cardiolipin biosynthesis occurs mainly in the mitochondria, but there also exists an alternative synthesis route for CDP-diacylglycerol that takes place in the endoplasmic reticulum. This second route may supplement this pathway. All membrane-localized enzymes are coloured dark green in the image. First, dihydroxyacetone phosphate (or glycerone phosphate) from glycolysis is used by the cytosolic enzyme glycerol-3-phosphate dehydrogenase [NAD(+)] to synthesize sn-glycerol 3-phosphate. Second, the mitochondrial outer membrane enzyme glycerol-3-phosphate acyltransferase esterifies an acyl-group to the sn-1 position of sn-glycerol 3-phosphate to form 1-acyl-sn-glycerol 3-phosphate (lysophosphatidic acid or LPA). Third, the enzyme 1-acyl-sn-glycerol-3-phosphate acyltransferase converts LPA into phosphatidic acid (PA or 1,2-diacyl-sn-glycerol 3-phosphate) by esterifying an acyl-group to the sn-2 position of the glycerol backbone. PA is then transferred to the inner mitochondrial membrane to continue cardiolipin synthesis. Fourth, magnesium-dependent phosphatidate cytidylyltransferase catalyzes the conversion of PA into CDP-diacylglycerol. Fifth, CDP-diacylglycerol--glycerol-3-phosphate 3-phosphatidyltransferase synthesizes phosphatidylglycerophosphate (PGP). Sixth, phosphatidylglycerophosphatase and protein-tyrosine phosphatase dephosphorylates PGP to form phosphatidylglycerol (PG). Last, cardiolipin synthase catalyzes the synthesis of cardiolipin by transferring a phosphatidyl group from a second CDP-diacylglycerol to PG. It requires a divalent metal cation cofactor.

## References
PMID 15057822, PMID 22673903, PMID 15489334, PMID 15632090